pectin degradation II in an organism or community that the file does not name
Subsystem of CA (cumbof/muODE), a genome-scale metabolic model of an organism or community that the file does not name. It holds 4 reactions and 1 gene.

- Glucuronate <-> D-Fructuronate in the cytosol. D-glucuronate aldose-ketose-isomerase (EC 5.3.1.12), encoded by AAVN02000002_1_309.
- beta-D-Glucuronic acid <-> D-Fructuronate in the cytosol. D-glucuronate aldose-ketose-isomerase (EC 5.3.1.12), encoded by AAVN02000002_1_309.
- D-Galacturonate <-> D-Tagaturonate in the cytosol. D-Galacturonate aldose-ketose-isomerase (EC 5.3.1.12), encoded by AAVN02000002_1_309.
- galacturonate <-> D-Tagaturonate in the cytosol. D-Galacturonate aldose-ketose-isomerase (EC 5.3.1.12), encoded by AAVN02000002_1_309.